Lactobacillus casei 5b (Tjmoutinho/Lactobacillus): Pyruvate metabolism
Organism: Lacticaseibacillus casei 5b
11 reactions and 20 genes.
The model file names no subsystems; reactions are grouped by the subsystem or pathway that their identifiers have in BiGG, VMH, KEGG or MetaCyc, so a group may be only a fragment of its pathway.

reaction | equation | compartment | EC | gene rule | PMID
(R)-Lactate:ferricytochrome-c 2-oxidoreductase | 2 Cytochrome c3+ + D-Lactate <=> Pyruvate + 2 H+ + 2 Cytochrome c2+ | cytosol | 1.1.2.4 | 1378069_._5_._peg_._2302 or 1378069_._5_._peg_._2897 | -
Pyruvate:oxygen 2-oxidoreductase (phosphorylating) | O2 + Phosphate + Pyruvate + H+ => CO2 + H2O2 + Acetylphosphate | cytosol | 1.2.3.3 | 1378069_._5_._peg_._2287 or 1378069_._5_._peg_._2815 | -
(R)-Lactate:NAD+ oxidoreductase | NAD + D-Lactate <=> NADH + Pyruvate + H+ | cytosol | 1.1.1.28 | (1378069_._5_._peg_._2302 or 1378069_._5_._peg_._2897) or (1378069_._5_._peg_._2302 or 1378069_._5_._peg_._2897) | -
(S)-Lactate:ferricytochrome-c 2-oxidoreductase | 2 Cytochrome c3+ + L-Lactate <=> Pyruvate + 2 H+ + 2 Cytochrome c2+ | cytosol | 1.1.2.3 | 1378069_._5_._peg_._18 or 1378069_._5_._peg_._1979 or 1378069_._5_._peg_._600 or 1378069_._5_._peg_._912 | -
ATP:pyruvate,phosphate phosphotransferase | ATP + Phosphate + Pyruvate <=> PPi + AMP + Phosphoenolpyruvate + 2 H+ | cytosol | 2.7.9.1 | 1378069_._5_._peg_._1678 | -
Acetyl-CoA:formate C-acetyltransferase | Acetyl-CoA + Formate <=> CoA + Pyruvate | cytosol | 2.3.1.54 | 1378069_._5_._peg_._1007 or 1378069_._5_._peg_._1009 | -
oxaloacetate carboxy-lyase (pyruvate-forming) | Oxaloacetate + H+ => CO2 + Pyruvate | cytosol | 1.1.1.38, 1.1.1.40, 4.1.1.112 | 1378069_._5_._peg_._573 or 1378069_._5_._peg_._581 or 1378069_._5_._peg_._580 or 1378069_._5_._peg_._1091 | -
(S)-lactaldehyde:NAD+ oxidoreductase | H2O + NAD + L-Lactaldehyde <=> NADH + 2 H+ + L-Lactate | cytosol | 1.2.1.-, 1.2.1.21, 1.2.1.22 | 1378069_._5_._peg_._106 | -
(S)-lactate acetaldehyde-lyase (formate-forming) | L-Lactate <=> Formate + Acetaldehyde | cytosol | 4.1.2.36 | 1378069_._5_._peg_._149 or 1378069_._5_._peg_._365 | -
(S)-malate:NAD+ oxidoreductase (decarboxylating) | NAD + L-Malate => NADH + CO2 + Pyruvate | cytosol | 1.1.1.38, 1.1.1.39 | 1378069_._5_._peg_._1864 | -
(S)-Malate:NADP+ oxidoreductase(oxaloacetate-decarboxylating) | NADP + L-Malate => NADPH + CO2 + Pyruvate | cytosol | 1.1.1.40 | 1378069_._5_._peg_._1286 | -